1196189.3 (emmamglass/PATHGENN), a genome-scale metabolic model of Listeria monocytogenes serotype 1/2a str. 10-1046: subsystems with one or two reactions
The model file names no subsystems; reactions are grouped by the subsystem or pathway that their identifiers have in BiGG, VMH, KEGG or MetaCyc, so a group may be only a fragment of its pathway.
Gene identifiers with a prefix, such as dex:HWD60_13890, appear to be sequence matches in KEGG and can belong to other species.

unsaturated, even numbered fatty acid beta-oxidation
1. Atech2, EC 4.2.1.119, 4.2.1.17, 4.2.1.55
   3-Hydroxybutanoyl-CoA <=> H2O + Crotonyl-CoA  (cytosol)
   Genes: dex:HWD60_13890

pyruvate fermentation to acetate and lactate I
1. Pyruvate Dehydrogenase, EC 1.2.1.-, 1.2.1.M10, 1.2.4.1
   NAD + CoA + Pyruvate <=> NADH + CO2 + Acetyl-CoA  (cytosol)
   Genes: lmo:lmo1053 or lmn:LM5578_1511 or lmo:lmo1055 or lmn:LM5578_1137 or lmo:lmo1052

Biosynthesis of ansamycins
1. 1-deoxy-1-imino-D-erythrose 4-phosphate synthase, EC 2.2.1.1
   Aminofructose 6-phosphate + ribose-5-phosphate <=> Iminoerythrose 4-phosphate + Sedoheptulose7-phosphate  (cytosol)
   Genes: apv:Apar_0129 or lmo:lmo2660 or lmn:LM5578_1114 or lmn:LM5578_1443 or lmn:LM5578_0377 or lmo:lmo1033
2. rxn04447
   NAD + UDP-glucose <=> UDP-3-ketoglucose + NADH + H+  (cytosol)
   Genes: saq:Sare_1256

Carbon fixation in photosynthetic organisms
1. Transketolase, Putative, EC 2.2.1.1
   D-fructose-6-phosphate + Glyceraldehyde3-phosphate <=> D-Erythrose4-phosphate + D-Xylulose5-phosphate  (cytosol)
   Genes: apv:Apar_0129 or lmo:lmo2660 or lmn:LM5578_1114 or lmn:LM5578_1443 or lmn:LM5578_0377 or lmo:lmo1033
2. Sedoheptulose 1,7-Bisphosphate D-Glyceraldehyde-3-Phosphate-Lyase, EC 4.1.2.-, 4.1.2.13
   Glycerone-phosphate + D-Erythrose4-phosphate <=> Sedoheptulose 1,7-bisphosphate  (cytosol)
   Genes: lmo:lmo2134 or lmn:LM5578_0394 or lmo:lmo2133

glycerol degradation V
1. Phosphoenolpyruvate:glycerone phosphotransferase, EC 2.7.1.121
   Phosphoenolpyruvate + Glycerone => Pyruvate + Glycerone-phosphate  (cytosol)
   Genes: oan:Oant_4071 or cai:Caci_1098 or lmo:lmo0348 or stb:SGPB_0920 or lmo:lmo0347 or lmn:LM5578_0164 or lmn:LM5578_0163 or labt:FIU93_29430 or ssm:Spirs_2699 or lmn:LM5578_0165 or tpro:Ga0080559_TMP3676 or lmo:lmo0351

Lipoic acid metabolism
1. ATP:lipoate adenylyltransferase, EC 2.7.7.63
   (R)-Lipoic acid + ATP => PPi + Lipoyl-AMP  (cytosol)
   Genes: lmo:lmo0931 or plh:VT85_09320 or lmo:lmo0764
2. rxn07585, EC 2.7.7.63
   Lipoyl-AMP + Apoprotein <=> Protein N6-(lipoyl)lysine + AMP + 2 H+  (cytosol)
   Genes: lmo:lmo0931 or plh:VT85_09320 or lmo:lmo0764

Chloroalkane and chloroalkene degradation
1. cis-3-Chloro-2-propene-1-ol:NAD+ oxidoreductase, EC 1.1.1.1
   cis-3-Chloro-2-propene-1-ol + NAD <=> cis-3-Chloroallyl aldehyde + NADH + H+  (cytosol)
   Genes: lmo:lmo1634 or btw:BF38_4662 or reh:H16_B1699
2. Reduced Ferredoxin:Acetylene Oxidoreductase (Atp-Hydrolysing), EC 1.18.6.1
   Ethyne + H2O + ATP + H+ + Reducedferredoxin <=> Ethylene + ADP + Phosphate + Oxidizedferredoxin  (cytosol)
   Genes: cad:Curi_c03680

Naphthalene degradation
1. Alcohol:Nad+ Oxidoreductase, EC 1.1.1.1
   (2-Naphthyl)methanol + NAD <=> 2-Naphthaldehyde + NADH + H+  (cytosol)
   Genes: lmo:lmo1634 or btw:BF38_4662 or reh:H16_B1699
2. 1-Hydroxymethylnaphthalene:Nad+ Oxidoreductase, EC 1.1.1.1
   1-Naphthalenemethanol + NAD <=> 1-Naphthaldehyde + NADH + H+  (cytosol)
   Genes: lmo:lmo1634 or btw:BF38_4662 or reh:H16_B1699

Ascorbate and aldarate metabolism
1. rxn07486, EC 2.7.1.69
   L-Ascorbate + Protein N-pros-phosphohistidine <=> L-Ascorbate 6-phosphate + Protein histidine  (cytosol)
   Genes: bli:BL01774 or crn:CAR_c15250 or sga:GALLO_2114 or bcir:C2I06_15950 or lmn:LM5578_0211 or lmn:LM5578_2172 or lmo:lmo2650 or lmn:LM5578_0209 or pih:UB51_09680 or lmo:lmo1973 or lmo:lmo1972

trehalose degradation I (low osmolarity)
1. R06113, EC 3.2.1.122, 3.2.1.93
   H2O + Trehalose 6-phosphate <=> beta-D-Glucose + beta-D-Glucose 6-phosphate  (cytosol)
   Genes: lmn:LM5578_1392 or lmn:LM5578_0941

molybdenum cofactor biosynthesis
1. ATP:molybdopterin adenylyltransferase, EC 2.7.7.75
   Molybdopterin + ATP <=> 5'-O-{[({[(5aR,8R,9aR)-2-amino-4-oxo-6-sulfanyl-7-sulfido-3,5,5a,8,9a,10-hexahydro-4H-pyrano[3,2-g]pteridin-8-yl]methoxy}phosphinato)oxy]phosphinato}adenosine + PPi  (cytosol)
   Genes: rpne:NCTC8284_03738 or lmo:lmo1048
2. Adenylyl-Molybdopterin:Molybdate Molybdate Transferase (Amp-Forming), EC 2.10.1.1
   Molybdate + H+ + 5'-O-{[({[(5aR,8R,9aR)-2-amino-4-oxo-6-sulfanyl-7-sulfido-3,5,5a,8,9a,10-hexahydro-4H-pyrano[3,2-g]pteridin-8-yl]methoxy}phosphinato)oxy]phosphinato}adenosine <=> Mo-molybdopterin + H2O + AMP  (cytosol)
   Genes: lxl:KDY119_02433 or suld:B5M07_13940 or aai:AARI_04680 or iva:Isova_2221 or lmo:lmo1042

Caprolactam degradation
1. epsilon-Caprolactone lactonohydrolase, EC 3.1.1.-, 3.1.1.17
   2-Oxepanone + H2O => 6-Hydroxyhexanoate + H+  (cytosol)
   Genes: dal:Dalk_2056 or brc:BCCGELA001_30945 or lmoi:VV02_16325
2. N-cyclohexylformamide hydro-lyase, EC 4.2.1.103
   N-Cyclohexylformamide + H+ <=> Cyclohexyl isocyanide + H2O  (cytosol)
   Genes: mmr:Mmar10_2904

Arachidonic acid metabolism
1. Glutathione: 15-HPETE oxidoreductase, EC 1.11.1.9
   15(S)-HPETE + 2 GSH => 15(S)-HETE + H2O + Oxidized glutathione  (cytosol)
   Genes: lmn:LM5578_1065
2. Glutathione: 5-HPETE oxidoreductase, EC 1.11.1.9
   5(S)-HPETE + 2 GSH => 5-HETE + H2O + Oxidized glutathione  (cytosol)
   Genes: lmn:LM5578_1065

Aminoacyl-tRNA biosynthesis
1. Glu-Trna(Gln):L-Glutamine Amido-Ligase(Adp-Forming), EC 6.3.5.7
   Glu-tRNA(Gln) + H2O + ATP + L-Glutamine <=> Gln-tRNA(Gln) + ADP + Phosphate + L-Glutamate + H+  (cytosol)
   Genes: lmn:LM5578_1955 or lmo:lmo1756 or lmo:lmo1754
2. Asp-tRNA(Asn):L-glutamine amido-ligase (ADP-forming), EC 6.3.5.6
   Asn-tRNA(Asn) + ADP + Phosphate + L-Glutamate + 2 H+ <=> Asp-tRNA(Asn) + H2O + ATP + L-Glutamine  (cytosol)
   Genes: lmn:LM5578_1955 or lmo:lmo1756 or lmo:lmo1754

enterobacterial common antigen biosynthesis
1. Udp-N-Acetyl-D-Glucosamine:Undecaprenyl-Phosphate N-Acetyl-D-Glucosamine Phosphotransferase, EC 2.7.8.33
   UDP-N-acetylglucosamine + Undecaprenylphosphate <=> Undecaprenyl diphospho N-acetyl-glucosamine + UMP  (cytosol)
   Genes: lmo:lmo0959 or lmo:lmo2519

Cyanoamino acid metabolism
1. (R)-Prunasin beta-D-glucohydrolase, EC 3.2.1.118
   H2O + (R)-Prunasin <=> Mandelonitrile + ALPHA-D-GLUCOSE  (cytosol)
   Genes: noa:BKM31_32915 or lmn:LM5578_0078 or lmn:LM5578_1929 or lmn:LM5578_0406 or now:GBF35_11770
2. amygdalin beta-glucosidase, EC 3.2.1.117
   (R)-Prunasin + ALPHA-D-GLUCOSE <=> (R)-Amygdalin + H2O  (cytosol)
   Genes: noa:BKM31_32915 or lmn:LM5578_0078 or lmn:LM5578_1929 or lmn:LM5578_0406 or now:GBF35_11770

Phenylpropanoid biosynthesis
1. Beta-D-Glucosyl-2-Coumarinate Glucohydrolase, EC 3.2.1.21
   beta-D-Glucosyl-2-coumarinate + H2O <=> 2-Coumarinate + beta-D-Glucose  (cytosol)
   Genes: noa:BKM31_32915 or lmn:LM5578_0078 or lmn:LM5578_1929 or lmn:LM5578_0406 or now:GBF35_11770
2. S-Adenosyl-L-Methionine:Caffeoyl-Coa 3-O-Methyltransferase, EC 2.1.1.104
   5-Hydroxyferuloyl-CoA + S-Adenosyl-L-methionine <=> Sinapoyl-CoA + S-Adenosyl-homocysteine + H+  (cytosol)
   Genes: bce:BC4378

Steroid biosynthesis
1. R07481, EC 2.1.1.41
   Cycloartenol + S-Adenosyl-L-methionine <=> 24-Methylenecycloartanol + S-Adenosyl-homocysteine + H+  (cytosol)
   Genes: aev:EI546_13790
2. S-Adenosyl-L-Methionine:Zymosterol C-Methyltransferase, EC 2.1.1.41
   Zymosterol + S-Adenosyl-L-methionine => Fecosterol + S-Adenosyl-homocysteine + H+  (cytosol)
   Genes: aev:EI546_13790

Dioxin degradation
1. 2,3-Dihydroxy-4'-Chlorobiphenyl:Oxygen 1,2-Oxidoreductase (Decyclizing), EC 1.13.11.39
   2,3-Dihydroxy-4'-chlorobiphenyl + O2 => 2-Hydroxy-6-oxo-6-(4'-chlorophenyl)-hexa-2,4-dienoate + H+  (cytosol)
   Genes: pnp:IJ22_06970
2. Biphenyl-2,3-diol:oxygen 1,2-oxidoreductase (decyclizing), EC 1.13.11.39
   3-Phenylcatechol + O2 => 2,6-Dioxo-6-phenylhexa-3-enoate + H+  (cytosol)
   Genes: pnp:IJ22_06970

DDT degradation
1. rxn03569, EC 1.13.11.-
   1,1-Dichloro-2-(dihydroxy-4'-chlorophenyl)-2-(4'- chlorophenyl)ethylene + O2 => 6-Oxo-2-hydroxy-7-(4'-chlorophenyl)-3,8,8-trichloroocta-2E,4E,7E- trienoate + H+  (cytosol)
   Genes: pnp:IJ22_06970

Fluorobenzoate degradation
1. 5-fluoromuconolactone lactonohydrolase, EC 3.1.1.45
   5-Fluoromuconolactone + H2O <=> F- + 2 H+ + Maleylacetate  (cytosol)
   Genes: llu:AKJ09_01258 or chiz:HQ393_15120
2. 4-fluoromuconolactone lactonohydrolase, EC 3.1.1.45
   4-Fluoromuconolactone + H2O <=> 2 H+ + F- + Maleylacetate  (cytosol)
   Genes: llu:AKJ09_01258 or chiz:HQ393_15120

Toluene degradation
1. Dienelactone Hydrolase, EC 3.1.1.45
   2-Chloro-5-methyl-cis-dienelactone + H2O <=> 2-Chloro-5-methylmaleylacetate + H+  (cytosol)
   Genes: llu:AKJ09_01258 or chiz:HQ393_15120
2. Dienelactone Hydrolase, EC 3.1.1.45
   3-Chloro-2-methylmaleylacetate + H+ => 3-Chloro-2-methyldienelactone + H2O  (cytosol)
   Genes: llu:AKJ09_01258 or chiz:HQ393_15120

beta-alanine biosynthesis II
1. Propionate--Coa Ligase, EC 6.2.1.1, 6.2.1.17
   ATP + CoA + Propionate => PPi + AMP + H+ + Propionyl-CoA  (cytosol)
   Genes: lmn:LM5578_0140 or llm:llmg_0627

Synthesis and degradation of ketone bodies
1. Hydroxymethylglutaryl Coa Synthase, Mitochondrial, EC 2.3.3.10, 4.1.3.5
   Acetoacetyl-CoA + H2O + Acetyl-CoA => HMG-CoA + CoA + H+  (cytosol)
   Genes: lmn:LM5578_1556

superpathway of seleno-compound metabolism
1. O3-Acetyl-L-serine acetate-lyase (adding hydrogen sulfide), EC 2.5.1.47
   O-Acetyl-L-serine + Selenide <=> Selenocysteine + Acetate  (cytosol)
   Genes: lmo:lmo0223

Retinol metabolism
1. Retinol Dehydrogenase, EC 1.1.1.1, 1.1.1.105
   Retinol + NAD <=> Retinal + NADH + H+  (cytosol)
   Genes: btw:BF38_4662 or reh:H16_B1699

Ether lipid metabolism
1. Plasmenylethanolamine ethanolamine phosphohydrolase, EC 3.1.4.3
   Plasmenylethanolamine + H2O <=> 1-Alkenyl-2-acylglycerol + H+ + Phosphoethanolamine  (cytosol)
   Genes: lmn:LM5578_2813
2. R07385, EC 3.1.4.4
   H2O + Plasmenylethanolamine <=> 2-Acyl-1-(1-alkenyl)-sn-glycero-3-phosphate + H+ + Aminoethanol  (cytosol)
   Genes: pprf:DPRO_1097

cyanate degradation
1. Carbonic acid hydro-lyase, EC 4.2.1.1
   H+ + H2CO3 <=> H2O + CO2  (cytosol)
   Genes: lmo:lmo0811 or asip:AQUSIP_11000 or alg:AQULUS_11450

Sphingolipid metabolism
1. Sulfatide sulfohydrolase, EC 3.1.6.1, 3.1.6.8
   Sulfatide + H2O <=> Cerebroside + Sulfate + H+  (cytosol)
   Genes: vir:X953_15095

superpathway of cytosolic glycolysis (plants), pyruvate dehydrogenase and TCA cycle
1. 2-Oxoglutarate dehydrogenase complex, EC 1.2.1.M9, 1.2.4.2, 1.8.1.4
   NAD + CoA + 2-Oxoglutarate <=> NADH + CO2 + Succinyl-CoA  (cytosol)
   Genes: lmn:LM5578_1511 or lmo:lmo1055

Lipopolysaccharide biosynthesis
1. CTP:3-deoxy-D-manno-octulosonate cytidylyltransferase, EC 2.7.7.38
   KDO + CTP => CMP-KDO + PPi + H+  (cytosol)
   Genes: lyj:FKV23_08795
2. Udp-2,3-Bis(3-Hydroxytetradecanoyl)Glucosamine:2,3-Bis-(3-Hydroxytetradecanoyl)-Alpha-D-Glucosaminyl-1-Phosphate 2,3-Bis(3-Hydroxytetradecanoyl)-Glucosaminyltransferase, EC 2.4.1.182
   UDP-2,3-bis(3-hydroxytetradecanoyl)glucosamine + Lipid X <=> Lipid A disaccharide + UDP  (cytosol)
   Genes: bacc:BRDCF_p905

Penicillin and cephalosporin biosynthesis
1. Cephalosporin-C acetylhdrolase, EC 3.1.1.41
   Cephalosporin C + H2O <=> Deacetylcephalosporin C + Acetate + H+  (cytosol)
   Genes: ppsc:EHS13_11870

Isoflavonoid biosynthesis
1. 2',7-dihydroxy-4',5'-methylenedioxyisoflavone reductase, EC 1.3.1.45
   Vestitone + NADP <=> 2'-Hydroformononetin + NADPH + 2 H+  (cytosol)
   Genes: vni:VIBNI_A1944

Biosynthesis of unsaturated fatty acids
1. rxn07573, EC 1.1.1.-
   3-Oxostearoyl-CoA + NADPH + H+ <=> 3-Hydroxystearoyl-CoA + NADP  (cytosol)
   Genes: lmn:LM5578_1535 or lmn:LM5578_0042 or mhg:MHY_17600 or spoa:EQM13_17665 or lmn:LM5578_2009

superpathway of (Kdo)2-lipid A biosynthesis
1. D-Arabinose-5-Phosphate Aldose-Ketose-Isomerase, EC 5.3.1.13
   D-Ribulose5-phosphate <=> D-Arabinose5-phosphate  (cytosol)
   Genes: lmn:LM5578_0525

Carbon fixation pathways in prokaryotes
1. Propanoyl-Coa:Nadp+ 2-Oxidoreductase, Nucleus, EC 1.3.1.-, 1.3.1.84
   NADP + Propionyl-CoA <=> NADPH + H+ + Acrylyl-CoA  (cytosol)
   Genes: lmn:LM5578_0853

N-Glycan biosynthesis
1. GDPmannose:dolichyl-phosphate O-beta-D-mannosyltransferase, EC 2.4.1.83
   Dolichyl phosphate + H+ + GDP-mannose <=> Dolichyl phosphate D-mannose + GDP  (cytosol)
   Genes: mmt:Metme_3707

Lysine degradation
1. glutarate-semialdehyde:NAD+ oxidoreductase, EC 1.2.1.20
   5-Oxopentanoate + H2O + NAD <=> Glutarate + NADH + 2 H+  (cytosol)
   Genes: lmo:lmo0913
2. D-Lysine:2-oxocarboxylate aminotransferase, EC 2.6.1.21
   D-Lysine + 2-Oxo acid <=> 2-Oxo-6-aminocaproate + D-Amino acid  (cytosol)
   Genes: lmn:LM5578_1766

Biosynthesis of siderophore group nonribosomal peptides
1. Isochorismate pyruvate-hydrolase, EC 3.3.2.1
   H2O + Isochorismate <=> 2,3-Dihydroxy-2,3-dihydrobenzoate + Pyruvate  (cytosol)
   Genes: plul:FOB45_02180

Steroid degradation
1. Androsta-1,4-Diene-3,17-Dione,Nadh:Oxygen Oxidoreductase (9Alpha-Hydroxylating), EC 1.14.13.142
   1,4-Androstadiene-3,17-dione + NADH + O2 + H+ => 9alpha-Hydroxyandrosta-1,4-diene-3,17-dione + H2O + NAD  (cytosol)
   Genes: gmr:GmarT_59890

base-degraded thiamine salvage
1. 4-amino-5-aminomethyl-2-methylpyrimidine aminohydrolase, EC 3.5.99.2
   NH3 + Toxopyrimidine => (4-amino-2-methylpyrimidin-5-yl)methanaminium + H2O + H+  (cytosol)
   Genes: lmn:LM5578_0353

Phosphonate and phosphinate metabolism
1. acetyl-CoA:demethylphosphinothricin N-acetyltransferase, EC 2.3.1.-, 2.3.1.183
   Demethylphosphinothricin + Acetyl-CoA <=> N-Adpt + CoA + H+  (cytosol)
   Genes: saly:E8E00_06170

Glycosphingolipid biosynthesis - ganglio series
1. N-Acetyl-D-galactosaminyl-(N-acetylneuraminyl)-D-galactosyl-D- glucosylceramide N-acetylhexosaminohydrolase, EC 3.2.1.52
   GM2 + H2O <=> N-Acetyl-beta-D-galactosamine + GM3  (cytosol)
   Genes: pmuc:ING2E5A_2261

citrate lyase activation
1. Atp:3'-Dephospho-Coa 5-Triphosphoribosyltransferase, EC 2.4.2.52, 2.7.8.25
   ATP + Dephospho-CoA <=> 2'-(5''-triphosphoribosyl)-3'-dephospho-CoA + Adenine  (cytosol)
   Genes: auh:AWM75_07060

Polyketide sugar unit biosynthesis
1. S-Adenosyl-L-Methionine:Dtdp-3-Amino-3,4,6-Trideoxy-Alpha-D-Glucopyranose 3-N,N-Dimethyltransferase, EC 2.1.1.234
   dTDP-3-amino-3,4,6-trideoxy-alpha-D-glucose + 2 S-Adenosyl-L-methionine => dTDP-alpha-D-desosamine + 2 S-Adenosyl-homocysteine + 2 H+  (cytosol)
   Genes: ams:AMIS_50600

D-Arginine and D-ornithine metabolism
1. D-Arginine:2-oxoglutarate aminotransferase, EC 2.6.1.21
   D-Arginine + 2-Oxo acid <=> 2-Oxo-5-guanidinopentanoate + D-Amino acid  (cytosol)
   Genes: lmn:LM5578_1766
2. D-Ornithine:2-oxoglutarate aminotransferase, EC 2.6.1.21
   D-Ornithine + 2-Oxo acid <=> 2-Oxo-5-aminovalerate + D-Amino acid  (cytosol)
   Genes: lmn:LM5578_1766

nitrate reduction I (denitrification)
1. nitrate transport in via nitrite antiport
   Nitrite [extracellular] + Nitrate [extracellular] <=> Nitrate [cytosol] + Nitrite [cytosol]

Bisphenol degradation
1. aryl-ester hydrolase, EC 3.1.1.-, 3.1.1.2
   4-Hydroxyphenylacetate + H2O <=> Acetate + Quinol  (cytosol)

L-lysine biosynthesis I
1. L-Aspartate-4-Semialdehyde Hydro-Lyase (Adding Pyruvate And Cyclizing), EC 4.2.1.52
   Pyruvate + L-Aspartate4-semialdehyde => Dihydrodipicolinate + 2 H2O + H+  (cytosol)

rubber biosynthesis
1. Farnesyl Diphosphate:Isopentenyl Diphosphate Farnesyl Cistransferase, EC 2.5.1.-
   Isopentenyldiphosphate + Farnesyldiphosphate => trans,trans,cis-Geranylgeranyl diphosphate + PPi + H+  (cytosol)

iron reduction and absorption
1. RXN-9458.ce
   2 Fe2+ [extracellular] <=> 2 Fe2+ [cytosol]

L-methionine biosynthesis IV (archaea)
1. rxn41427_c, EC 2.8.1.m
   2 Reduced-ferredoxins + 3 H+ + H2S + L-Aspartate4-semialdehyde <=> 2 Oxidized-ferredoxins + H2O + Homocysteine  (cytosol)

archaetidylserine and archaetidylethanolamine biosynthesis
1. rxn45744_c
   (2S)-2,3-bis{[(3R,7R,11R)-3,7,11,15-tetramethylhexadecyl]oxy}propyl phosphate + 16 Oxidized-ferredoxins <=> 2,3-Bis-O-(geranylgeranyl)glycerol 1-phosphate + 16 H+ + 16 Reduced-ferredoxins  (cytosol)
2. rxn46348_c, EC 1.3.1.101
   8 NAD(P)+ + (2S)-2,3-bis{[(3R,7R,11R)-3,7,11,15-tetramethylhexadecyl]oxy}propyl phosphate <=> 8 H+ + 2,3-Bis-O-(geranylgeranyl)glycerol 1-phosphate + 8 NADH-P-OR-NOP  (cytosol)

nitrite-dependent anaerobic methane oxidation
1. R09996
   2 NO <=> O2 + N2  (cytosol)

poly(ribitol phosphate) wall teichoic acid biosynthesis I (B. subtilis)
1. Udp-N-Acetyl-D-Mannosamine:N-Acetyl-Beta-D-Glucosaminyldiphosphoundecaprenol Beta-1,4-N-Acetylmannosaminyltransferase, EC 2.4.1.187
   Undecaprenyl diphospho N-acetyl-glucosamine + UDP-N-acetyl-D-mannosamine <=> N-Acetyl-beta-D-mannosaminyl-1,4-N-acetyl-D- glucosaminyldiphosphoundecaprenol + UDP  (cytosol)

assimilatory sulfate reduction II
1. SULFITE-REDUCTASE-FERREDOXIN-RXN, EC 1.8.7.1
   3 H2O + H2S + 6 Oxidized-ferredoxins <=> 6 H+ + Sulfite + 6 Reduced-ferredoxins  (cytosol)

4-aminophenol degradation
1. benzene-1,4-diol synthase, EC 3.5.4.-
   H2O + H+ + p-Aminophenol <=> NH3 + Quinol  (cytosol)

hydrogen production I
1. bifurcating [FeFe] hydrogenase, EC 1.12.1.4
   NAD + 2 H2 + 2 Oxidized-ferredoxins <=> NADH + 3 H+ + 2 Reduced-ferredoxins  (cytosol)

C4 photosynthetic carbon assimilation cycle, NAD-ME type
1. L-aspartate transport via diffusion (extracellular to periplasm)
   L-Aspartate [extracellular] <=> L-Aspartate [cytosol]